Cardiolipin Biosynthesis CL(i-14:0/17:0/i-20:0/23:0) (SMP0691243)

Organism: Rattus norvegicus
Category: Metabolite Pathway / Metabolic
Propagated by homology from SMP0237565

Description
Cardiolipin (CL) is an important component of the inner mitochondrial membrane where it constitutes about 20% of the total lipid composition. It is essential for the optimal function of numerous enzymes that are involved in mitochondrial energy metabolism (Wikipedia). Cardiolipin biosynthesis occurs mainly in the mitochondria, but there also exists an alternative synthesis route for CDP-diacylglycerol that takes place in the endoplasmic reticulum. This second route may supplement this pathway. All membrane-localized enzymes are coloured dark green in the image. First, dihydroxyacetone phosphate (or glycerone phosphate) from glycolysis is used by the cytosolic enzyme glycerol-3-phosphate dehydrogenase [NAD(+)] to synthesize sn-glycerol 3-phosphate. Second, the mitochondrial outer membrane enzyme glycerol-3-phosphate acyltransferase esterifies an acyl-group to the sn-1 position of sn-glycerol 3-phosphate to form 1-acyl-sn-glycerol 3-phosphate (lysophosphatidic acid or LPA). Third, the enzyme 1-acyl-sn-glycerol-3-phosphate acyltransferase converts LPA into phosphatidic acid (PA or 1,2-diacyl-sn-glycerol 3-phosphate) by esterifying an acyl-group to the sn-2 position of the glycerol backbone. PA is then transferred to the inner mitochondrial membrane to continue cardiolipin synthesis. Fourth, magnesium-dependent phosphatidate cytidylyltransferase catalyzes the conversion of PA into CDP-diacylglycerol. Fifth, CDP-diacylglycerol--glycerol-3-phosphate 3-phosphatidyltransferase synthesizes phosphatidylglycerophosphate (PGP). Sixth, phosphatidylglycerophosphatase and protein-tyrosine phosphatase dephosphorylates PGP to form phosphatidylglycerol (PG). Last, cardiolipin synthase catalyzes the synthesis of cardiolipin by transferring a phosphatidyl group from a second CDP-diacylglycerol to PG. It requires a divalent metal cation cofactor.

References
PMID 15057822, PMID 22673903, PMID 15489334, PMID 15632090